One subsystem of Burkholderia_xenovorans_LB400_SEED_model (yw595/SEED), a genome-scale metabolic model of Paraburkholderia xenovorans LB400: 5 reactions and 8 genes.

reaction | equation | compartment | EC | gene rule | PMID
Sedoheptulose-7-phosphate:D-glyceraldehyde-3-phosphate | Glyceraldehyde3-phosphate + Sedoheptulose7-phosphate <-> ribose-5-phosphate + D-Xylulose5-phosphate | cytosol | 2.2.1.1 | (peg.1403) or (peg.3435) or (peg.5305) | -
D-Fructose 6-phosphate:D-glyceraldehyde-3-phosphate glycolaldehyde | D-fructose-6-phosphate + Glyceraldehyde3-phosphate <-> D-Xylulose5-phosphate + D-Erythrose4-phosphate | cytosol | 2.2.1.1 | (peg.1403) or (peg.3435) or (peg.5305) | -
D-Ribulose-5-phosphate 3-epimerase | D-Ribulose5-phosphate <-> D-Xylulose5-phosphate | cytosol | 5.1.3.1 | (peg.3433) or (peg.772) | -
Sedoheptulose-7-phosphate:D-glyceraldehyde-3-phosphate | Glyceraldehyde3-phosphate + Sedoheptulose7-phosphate <-> D-fructose-6-phosphate + D-Erythrose4-phosphate | cytosol | 2.2.1.2 | peg.147 | -
beta-D-Glucose-6-phosphate:NADP+ 1-oxoreductase | NADP + beta-D-Glucose 6-phosphate <-> NADPH + H+ + 6-phospho-D-glucono-1-5-lactone | cytosol | 1.1.1.49 | (peg.284) or (peg.6954) | -

Genes: peg.1403, peg.3435, peg.5305, peg.147, peg.3433, peg.772, peg.284, peg.6954

Subsystem: Pentose phosphate pathway